Alanine and Aspartate Metabolism in Limosilactobacillus reuteri
Subsystem of Lreu_final_refined (Lactobacillus_reuteri_MM41A_GEM), a genome-scale metabolic model of Limosilactobacillus reuteri. It holds 7 reactions and 11 genes.
The model file names no subsystems; reactions are grouped by the subsystem or pathway that their identifiers have in BiGG, VMH, KEGG or MetaCyc, so a group may be only a fragment of its pathway.

1. Alanine racemase, EC 5.1.1.1
   L-Alanine ⇌ D-Alanine  (cytosol)
   Genes: MBLCLPDI_00273 or b4053_missing

2. L-alanine transaminase, EC 2.6.1.2
   2-Oxoglutarate + L-Alanine ⇌ L-Glutamate + Pyruvate  (cytosol)
   Genes: b2290_missing or MBLCLPDI_00378

3. aspartate transaminase, EC 2.6.1.1
   2-Oxoglutarate + L-Aspartate ⇌ L-Glutamate + Oxaloacetate  (cytosol)
   Genes: MBLCLPDI_00378

4. Aspartate racemase, EC 5.1.1.13
   D-Aspartate ⇌ L-Aspartate  (cytosol)
   Genes: MBLCLPDI_00308

5. Asparagine synthase (glutamine-hydrolysing), EC 6.3.5.4
   L-Aspartate + ATP + L-Glutamine + H2O → AMP + L-Asparagine + L-Glutamate + H+ + Diphosphate  (cytosol)
   Genes: (LLMG_RS01910_missing or MBLCLPDI_02103) or (MBLCLPDI_02103 or lp_3085_missing)

6. L-asparaginase, EC 3.5.1.1, 3.5.1.38, 3.5.5.4
   L-Asparagine + H2O → L-Aspartate + Ammonium  (cytosol)
   Genes: MBLCLPDI_02065 or b0828_missing

7. Asparagine synthetase, EC 6.3.1.1, 6.3.5.4
   L-Aspartate + ATP + Ammonium → AMP + L-Asparagine + H+ + Diphosphate  (cytosol)
   Genes: MBLCLPDI_02050 or MBLCLPDI_02103

Genes: MBLCLPDI_00273, b4053_missing, b2290_missing, MBLCLPDI_00378, MBLCLPDI_02065, b0828_missing, LLMG_RS01910_missing, MBLCLPDI_02103, lp_3085_missing, MBLCLPDI_02050, MBLCLPDI_00308